EMBL GEMs Dolosigranulum pigrum ATCC 51524: Transport, Outer Membrane Porin
Organism: Dolosigranulum pigrum ATCC 51524
26 reactions.
The model file names no subsystems; reactions are grouped by the subsystem or pathway that their identifiers have in BiGG, VMH, KEGG or MetaCyc, so a group may be only a fragment of its pathway.

reaction | equation | compartment | EC | gene rule | PMID
23cAMP transport via diffusion (extracellular to periplasm) | 2',3'-Cyclic AMP [extracellular space] <=> 2',3'-Cyclic AMP [periplasm] | several | - | - | -
23cCMP transport via diffusion (extracellular to periplasm) | 2',3'-Cyclic CMP [extracellular space] <=> 2',3'-Cyclic CMP [periplasm] | several | - | - | -
23cGMP transport via diffusion (extracellular to periplasm) | 2',3'-Cyclic GMP [extracellular space] <=> 2',3'-Cyclic GMP [periplasm] | several | - | - | -
23cUMP transport via diffusion (extracellular to periplasm) | 2',3'-Cyclic UMP [extracellular space] <=> 2',3'-Cyclic UMP [periplasm] | several | - | - | -
LalaDgluMdap (tripeptide) transport via diffusion (extracellular to periplasm) | L-alanine-D-glutamate-meso-2,6-diaminoheptanedioate [extracellular space] <=> L-alanine-D-glutamate-meso-2,6-diaminoheptanedioate [periplasm] | several | - | - | -
N-acetylmuramate transport via diffusion (extracellular to periplasm) | N-Acetylmuramate [extracellular space] => N-Acetylmuramate [periplasm] | several | - | - | -
Adenine transport via diffusion (extracellular to periplasm) | Adenine [extracellular space] <=> Adenine [periplasm] | several | - | - | -
Aminoimidazole riboside transport via diffusion extracellular to periplasm | Aminoimidazole-riboside [extracellular space] <=> Aminoimidazole-riboside [periplasm] | several | - | - | -
D-alanyl-D-alanine (DalaDala) transport via diffusion (extracellular to periplasm) | D-Alanyl-D-alanine [extracellular space] <=> D-Alanyl-D-alanine [periplasm] | several | - | - | -
GlcNAc-anhMurNAc transport via diffusion (extracellular to periplasm) | N-Acetyl-D-glucosamine(anhydrous)N-Acetylmuramic acid [extracellular space] <=> N-Acetyl-D-glucosamine(anhydrous)N-Acetylmuramic acid [periplasm] | several | - | - | -
Cadmium (Cd+2) transport via diffusion (extracellular to periplasm) | Cadmium [extracellular space] <=> Cadmium [periplasm] | several | - | - | -
Chloride (Cl-1) transport via diffusion (extracellular to periplasm) | Chloride [extracellular space] <=> Chloride [periplasm] | several | - | - | -
Cobalt (Co+2) transport via diffusion (extracellular to periplasm) | Co2+ [extracellular space] <=> Co2+ [periplasm] | several | - | - | -
Copper (Cu+2) transport via diffusion (extracellular to periplasm) | Cu2+ [extracellular space] <=> Cu2+ [periplasm] | several | - | - | -
Cytidine transport via diffusion (extracellular to periplasm) | Cytidine [extracellular space] <=> Cytidine [periplasm] | several | - | - | -
Glycerol-3-phosphate transport via diffusion (extracellular to periplasm) | Glycerol 3-phosphate [extracellular space] <=> Glycerol 3-phosphate [periplasm] | several | - | - | -
Guanosine transport via diffusion (extracellular to periplasm) | Guanosine [extracellular space] <=> Guanosine [periplasm] | several | - | - | -
H2O transport via diffusion (extracellular to periplasm) | H2O [extracellular space] <=> H2O [periplasm] | several | - | none (spontaneous) | -
H2s transport via diffusion (extracellular to periplasm) | Hydrogen sulfide [extracellular space] <=> Hydrogen sulfide [periplasm] | several | - | - | -
Ammonia transport via diffusion (extracellular to periplasm) | Ammonium [extracellular space] <=> Ammonium [periplasm] | several | - | none (spontaneous) | -
Phosphate transport via diffusion (extracellular to periplasm) | Phosphate [extracellular space] <=> Phosphate [periplasm] | several | - | - | -
Ribose transport via diffusion (extracellular to periplasm) | D-Ribose [extracellular space] <=> D-Ribose [periplasm] | several | - | - | -
Sucrose transport transport via diffusion (extracellular to periplasm) | Sucrose [extracellular space] <=> Sucrose [periplasm] | several | - | - | -
Sucrose transport via permease | Sucrose [periplasm] => Sucrose [cytosol] | several | - | - | -
Tetrathionate transport via diffusion extracellular to periplasm | Tetrathionate [extracellular space] <=> Tetrathionate [periplasm] | several | - | - | -
Trehalose transport via diffusion (extracellular to periplasm) | Trehalose [extracellular space] <=> Trehalose [periplasm] | several | - | - | -